Chlorocyclohexane and chlorobenzene degradation in Gardnerella vaginalis
Subsystem of 2702.348 (emmamglass/Gardnerella_Pangenome), a genome-scale metabolic model of Gardnerella vaginalis. It holds 8 reactions and 5 genes.
The model file names no subsystems; reactions are grouped by the subsystem or pathway that their identifiers have in BiGG, VMH, KEGG or MetaCyc, so a group may be only a fragment of its pathway.
Identifiers like bfd:NCTC4823_00647 are KEGG genes, often of other species, which seem to stand in for this genome's matching genes.

reaction | equation | compartment | EC | gene rule | PMID
rxn03691_c: rxn03691 | 3-Chloro-cis,cis-muconate + H+ ⇌ Protoanemonin + Cl- + CO2 | cytosol | 5.5.1.1 | bfd:NCTC4823_00647 | -
rxn03599_c: Chloroacetic acid halidohydrolase | Chloroacetic acid + H2O ⇌ H+ + Cl- + Glycolate | cytosol | 3.8.1.2, 3.8.1.3 | lmal:LM596_07050 | -
rxn03800_c: Protoanemonin lactonohydrolase | H2O + Protoanemonin ⇌ cis-Acetylacrylate + H+ | cytosol | 3.1.1.45 | lgl:AO203_08880 or put:PT7_0456 | -
rxn03706_c: rxn03706 | 4-Chlorocatechol + O2 → 5-Chloro-2-hydroxymuconic semialdehyde + H+ | cytosol | 1.13.11.2 | skl:C7J89_03680 | -
rxn38509_c: 4-carboxymethylenebut-2-en-4-olide lactonohydrolase | trans-4-Carboxymethylenebut-2-en-4-olide + H2O ⇌ Maleylacetate + H+ | cytosol | 3.1.1.45 | lgl:AO203_08880 or put:PT7_0456 | -
rxn38059_c: 4-Carboxymethylenebut-2-en-4-olide lactonohydrolase | 4-Carboxymethylenebut-2-en-4-olide + H2O ⇌ H+ + Maleylacetate | cytosol | 3.1.1.45 | lgl:AO203_08880 or put:PT7_0456 | -
rxn04650_c: 4-carboxymethylenebut-2-en-4-olide lactonohydrolase | 2,5-Dichloro-carboxymethylenebut-2-en-4-olide + H2O → 2,5-Dichloro-4-oxohex-2-enedioate + H+ | cytosol | 3.1.1.45 | lgl:AO203_08880 or put:PT7_0456 | -
rxn15998_c: 2,3,5-trichlorodienelactone lactonohydrolase | 2,3,5-Trichlorodienelactone + H2O → 2,3,5-Trichloromaleylacetate + H+ | cytosol | 3.1.1.45 | lgl:AO203_08880 or put:PT7_0456 | -